Path2Models BMID000000142237: Alanine, aspartate and glutamate metabolism
Organism: Tetrapisispora phaffii (strain ATCC 24235 / CBS 4417 / NBRC 1672 / NRRL Y-8282 / UCD 70-5)
26 reactions and 22 genes.
The model assigns no subsystems; reactions are grouped by the KEGG pathway of their KEGG reaction, so a group may be only a fragment of its pathway. Arrows are two-way because the pipeline did not curate directions.

1. 5-phosphoribosylamine:diphosphate phospho-alpha-D-ribosyltransferase (glutamate-amidating), EC 2.4.2.14
   H2O + L-glutamine zwitterion + 5-phosphoribosyl diphosphate <=> diphosphate(3-) + 5-phosphonato-D-ribosylaminium(1-) + L-glutamate  (intracellular)
   Genes: ADE4

2. hydrogen-carbonate:L-glutamine amido-ligase (ADP-forming, carbamate-phosphorylating), EC 6.3.5.5
   H2O + 2 ATP + L-glutamine zwitterion + bicarbonate <=> 2 H(+) + carbamoyl phosphate(2-) + 2 ADP + L-glutamate + phosphate  (intracellular)
   Genes: URA2 or CPA1 or CPA2

3. carbamoyl-phosphate:L-aspartate carbamoyltransferase, EC 2.1.3.2
   H(+) + N-carbamoyl-L-aspartate(2-) + phosphate <=> carbamoyl phosphate(2-) + L-aspartate(1-)  (intracellular)
   Genes: URA2

4. IMP:L-aspartate ligase (GDP-forming), EC 6.3.4.4
   H(+) + IMP(2-) + L-aspartate(1-) + GTP <=> 2 H(+) + GDP(2-) + N(6)-(1,2-dicarboxylatoethyl)-AMP(4-) + phosphate  (intracellular)
   Genes: ADE12

5. N6-(1,2-dicarboxyethyl)AMP AMP-lyase (fumarate-forming), EC 4.3.2.2
   AMP + fumarate(2-) <=> N(6)-(1,2-dicarboxylatoethyl)-AMP(4-)  (intracellular)
   Genes: ADE13

6. L-aspartate:L-glutamine amido-ligase (AMP-forming), EC 6.3.5.4
   H2O + ATP + L-glutamine zwitterion + L-aspartate(1-) <=> H(+) + diphosphate(3-) + AMP + L-asparagine zwitterion + L-glutamate  (intracellular)
   Genes: ASN2 or ASP1

7. L-Asparagine amidohydrolase, EC 3.5.1.1, 3.5.1.38, 3.5.5.4
   NH4(+) + L-aspartate(1-) <=> L-asparagine zwitterion + H2O  (intracellular)
   Genes: ASP1 or ASN2

8. L-aspartate:ammonia ligase (AMP-forming), EC 6.3.1.1, 6.3.5.4
   H(+) + diphosphate(3-) + AMP + L-asparagine zwitterion <=> NH4(+) + ATP + L-aspartate(1-)  (intracellular)
   Genes: ASP1 or ASN2

9. L-Aspartate:2-oxoglutarate aminotransferase, EC 2.6.1.1
   oxaloacetate + L-glutamate <=> 2-oxoglutarate + L-aspartate(1-)  (intracellular)
   Genes: AAT2 or AAT1 or TPHA0A01800 or TPHA0J00750

10. L-Alanine:2-oxoglutarate aminotransferase, EC 2.6.1.2
   pyruvate + L-glutamate <=> 2-oxoglutarate + L-alanine zwitterion  (intracellular)
   Genes: TPHA0A01800 or TPHA0J00750 or AGX1 or AAT2 or AAT1

11. L-Glutamate:NADP+ oxidoreductase (transaminating), EC 1.4.1.13
   H(+) + 2-oxoglutarate + L-glutamine zwitterion + NADPH <=> NADP(+) + 2 L-glutamate  (intracellular)
   Genes: GLT1 or GDH2 or TPHA0N00160

12. L-glutamate:NAD+ oxidoreductase (transaminating), EC 1.4.1.14
   H(+) + NADH(2-) + 2-oxoglutarate + L-glutamine zwitterion <=> NAD(+) + 2 L-glutamate  (intracellular)
   Genes: GLT1 or GDH2 or TPHA0N00160

13. L-glutamate:NAD+ oxidoreductase (deaminating), EC 1.4.1.2, 1.4.1.3, 1.4.1.4
   H2O + NAD(+) + L-glutamate <=> H(+) + NADH(2-) + NH4(+) + 2-oxoglutarate  (intracellular)
   Genes: GDH2 or TPHA0N00160 or GLT1

14. L-Glutamate:NADP+ oxidoreductase (deaminating), EC 1.4.1.13, 1.4.1.2, 1.4.1.3, 1.4.1.4
   H2O + NADP(+) + L-glutamate <=> H(+) + NH4(+) + 2-oxoglutarate + NADPH  (intracellular)
   Genes: TPHA0N00160 or GDH2 or GLT1

15. 4-aminobutanoate:2-oxoglutarate aminotransferase, EC 2.6.1.19
   4-oxobutanoate + L-glutamate <=> 4-aminobutanoate + 2-oxoglutarate  (intracellular)
   Genes: UGA1

16. 4-aminobutyrate transaminase (pyruvate dependent), EC 2.6.1.-, 2.6.1.96
   4-oxobutanoate + L-alanine zwitterion <=> 4-aminobutanoate + pyruvate  (intracellular)
   Genes: UGA1

17. L-Alanine:glyoxylate aminotransferase, EC 2.6.1.44
   pyruvate + glycine <=> L-alanine zwitterion + glyoxylate  (intracellular)
   Genes: AGX1 or TPHA0A01800 or TPHA0J00750

18. L-Alanine:NAD+ oxidoreductase (deaminating), EC 1.4.1.1
   H2O + L-alanine zwitterion + NAD(+) <=> H(+) + NADH(2-) + NH4(+) + pyruvate  (intracellular)
   Genes: TPHA0A01800 or AGX1 or TPHA0J00750

19. (S)-1-pyrroline-5-carboxylate:NAD+ oxidoreductase, EC 1.5.1.-, 1.5.1.12
   2 H2O + (S)-1-pyrroline-5-carboxylate + NAD(+) <=> H(+) + NADH(2-) + L-glutamate  (intracellular)
   Genes: PUT2

20. L-Glutamate:ammonia ligase (ADP-forming), EC 6.3.1.2
   H(+) + L-glutamine zwitterion + ADP + phosphate <=> NH4(+) + ATP + L-glutamate  (intracellular)
   Genes: GLN1

21. (S)-1-pyrroline-5-carboxylate:NADP+ oxidoreductase, EC 1.5.1.12
   2 H2O + (S)-1-pyrroline-5-carboxylate + NADP(+) <=> H(+) + NADPH + L-glutamate  (intracellular)
   Genes: PUT2

22. L-glutamine:D-fructose-6-phosphate isomerase (deaminating), EC 2.6.1.16
   L-glutamine zwitterion + beta-D-fructofuranose 6-phosphate(2-) <=> 2-ammonio-2-deoxy-D-glucopyranose 6-phosphate(1-) + L-glutamate  (intracellular)
   Genes: TPHA0G03180

23. L-Glutamine amidohydrolase, EC 1.4.1.13, 1.4.7.1, 3.5.1.2, 3.5.1.38, 4.3.3.6, 6.3.5.4, 6.3.5.5
   H2O + L-glutamine zwitterion <=> NH4(+) + L-glutamate  (intracellular)
   Genes: GLN1

24. L-alanine:oxaloacetate aminotransferase, EC 2.6.1.12
   pyruvate + L-aspartate(1-) <=> L-alanine zwitterion + oxaloacetate  (intracellular)
   Genes: TPHA0A01800 or AGX1 or TPHA0J00750

25. L-Citrulline:L-aspartate ligase (AMP-forming), EC 6.3.4.5
   H(+) + diphosphate(3-) + AMP + (N(omega)-L-arginino)succinate(1-) <=> L-citrulline zwitterion + ATP + L-aspartate(1-)  (intracellular)
   Genes: ARG1

26. 2-(Nomega-L-arginino)succinate arginine-lyase (fumarate-forming), EC 4.3.2.1
   L-argininium(1+) + fumarate(2-) <=> (N(omega)-L-arginino)succinate(1-)  (intracellular)
   Genes: ARG4